749551.3 (emmamglass/ProbioticsAndWomensHealth), a genome-scale metabolic model of Centipeda artemidis F0399: subsystems with one or two reactions
The model file names no subsystems; reactions are grouped by the subsystem or pathway that their identifiers have in BiGG, VMH, KEGG or MetaCyc, so a group may be only a fragment of its pathway.
The model names genes by KEGG entries, such as vir:X953_15095. These are probably homologs, not this organism's own genes.

1. Sulfatide sulfohydrolase, EC 3.1.6.1, 3.1.6.8
   H2O + Sulfatide <-> Sulfate + H+ + Cerebroside  (cytosol)
   Genes: vir:X953_15095 or bcv:Bcav_1300 or sast:CD934_00820
Subsystem: Sphingolipid metabolism

1. Estrone 3-sulfate sulfohydrolase, EC 3.1.6.1, 3.1.6.2
   Estrone 3-sulfate + H2O -> Estrone + Sulfate + H+  (cytosol)
   Genes: vir:X953_15095 or bcv:Bcav_1300 or sast:CD934_00820
Subsystem: Steroid hormone biosynthesis

1. 4-isopropenyl-7-methyloxepan-2-one lactonohydrolase, EC 3.1.1.83
   (4S,7R)-4-Isopropenyl-7-methyl-2-oxo-oxepanone + H2O -> (3S)-6-Hydroxy-3-isopropenyl-heptanoate + H+  (cytosol)
   Genes: dho:Dia5BBH33_04400 or kphy:AOZ06_24390 or lmoi:VV02_08280
2. Aldehyde:NAD+ oxidoreductase, EC 1.2.1.3
   Perillaldehyde + H2O + NAD <-> Perillic acid + NADH + 2 H+  (cytosol)
   Genes: mas:Mahau_2111
Subsystem: Limonene and pinene degradation

1. epsilon-Caprolactone lactonohydrolase, EC 3.1.1.-, 3.1.1.17
   2-Oxepanone + H2O -> 6-Hydroxyhexanoate + H+  (cytosol)
   Genes: dho:Dia5BBH33_04400 or kphy:AOZ06_24390 or lmoi:VV02_08280
Subsystem: Caprolactam degradation

1. FMNH2:NAD+ oxidoreductase, EC 1.5.1.-, 1.5.1.29, 1.5.1.39
   NAD + FMNH2 <-> NADH + FMN + H+  (cytosol)
   Genes: ag:BAE07058
2. FMN reductase, EC 1.5.1.-, 1.5.1.29, 1.5.1.38
   NADPH + FMN + H+ <-> NADP + FMNH2  (cytosol)
   Genes: ag:BAE07058 or pci:PCH70_17860
Subsystem: Butirosin and neomycin biosynthesis

1. Phosphoenolpyruvate:glycerone phosphotransferase, EC 2.7.1.121
   Glycerone + Phosphoenolpyruvate -> Glycerone-phosphate + Pyruvate  (cytosol)
   Genes: smd:Smed_3825 or cai:Caci_1098 or plap:EAO79_14435 or selo:AXE86_08110 or selt:BCS37_08840
Subsystem: glycerol degradation V

1. 1-deoxy-1-imino-D-erythrose 4-phosphate synthase, EC 2.2.1.1
   ribose-5-phosphate + Aminofructose 6-phosphate <-> Iminoerythrose 4-phosphate + Sedoheptulose7-phosphate  (cytosol)
   Genes: selt:BCS37_05095 or selt:BCS37_05090
Subsystem: Biosynthesis of ansamycins

1. Transketolase, Putative, EC 2.2.1.1
   D-fructose-6-phosphate + Glyceraldehyde3-phosphate <-> D-Xylulose5-phosphate + D-Erythrose4-phosphate  (cytosol)
   Genes: selt:BCS37_05095 or selt:BCS37_05090
2. Sedoheptulose 1,7-Bisphosphate D-Glyceraldehyde-3-Phosphate-Lyase, EC 4.1.2.-, 4.1.2.13
   Glycerone-phosphate + D-Erythrose4-phosphate <-> Sedoheptulose 1,7-bisphosphate  (cytosol)
   Genes: selt:BCS37_00960 or selt:BCS37_05165
Subsystem: Carbon fixation in photosynthetic organisms

1. rxn07573, EC 1.1.1.-
   3-Oxostearoyl-CoA + NADPH + H+ <-> 3-Hydroxystearoyl-CoA + NADP  (cytosol)
   Genes: selo:AXE86_09055 or carc:NY10_1393 or sele:ADJ74_00495
Subsystem: Biosynthesis of unsaturated fatty acids

1. ALAR, EC 5.1.1.1
   L-Alanine <-> D-Alanine  (cytosol)
   Genes: selt:BCS37_03195
2. ALAALAr, EC 6.3.2.4
   ATP + 2 D-Alanine -> ADP + Phosphate + H+ + Ala-Ala  (cytosol)
   Genes: gme:Gmet_0415
Subsystem: D-Alanine metabolism

1. N-Acetyl-D-galactosaminyl-(N-acetylneuraminyl)-D-galactosyl-D- glucosylceramide N-acetylhexosaminohydrolase, EC 3.2.1.52
   GM2 + H2O <-> N-Acetyl-beta-D-galactosamine + GM3  (cytosol)
   Genes: fls:GLV81_17580
Subsystem: Glycosphingolipid biosynthesis - ganglio series

1. Trichloroethanol:NAD+ oxidoreductase, EC 1.1.1.1
   Chloral hydrate + NADH + H+ <-> Trichloroethanol + H2O + NAD  (cytosol)
   Genes: bxe:Bxe_C1266 or bxe:Bxe_B1066
Subsystem: Metabolism of xenobiotics by cytochrome P450

1. Alcohol:Nad+ Oxidoreductase, EC 1.1.1.1
   (2-Naphthyl)methanol + NAD <-> 2-Naphthaldehyde + NADH + H+  (cytosol)
   Genes: bxe:Bxe_C1266 or bxe:Bxe_B1066
2. 1-Hydroxymethylnaphthalene:Nad+ Oxidoreductase, EC 1.1.1.1
   1-Naphthalenemethanol + NAD <-> 1-Naphthaldehyde + NADH + H+  (cytosol)
   Genes: bxe:Bxe_C1266 or bxe:Bxe_B1066
Subsystem: Naphthalene degradation

1. 3,4-Dihydroxyphenylglycolaldehyde Reductase, EC 1.1.1.1
   3,4-Dihydroxymandelaldehyde + NADH + H+ <-> 3,4-Dihydroxyphenylethyleneglycol + NAD  (cytosol)
   Genes: bxe:Bxe_C1266 or bxe:Bxe_B1066
2. 3,4-Dihydroxyphenylacetate:oxygen 2,3-oxidoreductase (decyclizing), EC 1.13.11.15
   Homoprotocatechuate + O2 -> 5-Carboxymethyl-2-hydroxymuconic semialdehyde + H+  (cytosol)
   Genes: salq:SYNTR_2221
Subsystem: Tyrosine metabolism

1. Retinol Dehydrogenase, EC 1.1.1.1, 1.1.1.105
   Retinol + NAD <-> Retinal + NADH + H+  (cytosol)
   Genes: bxe:Bxe_C1266 or bxe:Bxe_B1066
Subsystem: Retinol metabolism

1. Acetate Kinase (Ec:2.7.2.1), EC 2.7.2.15
   ATP + Acetate <-> ADP + Acetylphosphate  (cytosol)
   Genes: achr:C2U31_11105
2. (5-L-Glutamyl)-Peptide:Taurine 5-Glutamyltransferase, EC 2.3.2.2
   Taurine + (5-L-Glutamyl)-peptide <-> 5-Glutamyl-taurine + Peptide  (cytosol)
   Genes: hpaz:K756_11830
Subsystem: Taurine and hypotaurine metabolism

1. Cmp-3-Deoxy-D-Manno-Oct-2-Ulosonate:(Kdo)2-Lipid Iva 3-Deoxy-D-Manno-Oct-2-Ulosonate Transferase [(2->8) Glycosidic Bond-Forming], EC 2.4.99.14
   CMP-KDO + kdo2-lipid iva <-> Kdo3-lipid IVA + CMP + H+  (cytosol)
   Genes: hhl:Halha_2401 or hor:Hore_18890 or selt:BCS37_09245
Subsystem: Kdo transfer to lipid IVA III (Chlamydia)

1. Atp:3'-Dephospho-Coa 5-Triphosphoribosyltransferase, EC 2.4.2.52, 2.7.8.25
   Dephospho-CoA + ATP <-> 2'-(5''-triphosphoribosyl)-3'-dephospho-CoA + Adenine  (cytosol)
   Genes: ain:Acin_0575 or cfm:BJL90_02535 or auh:AWM75_07060
Subsystem: citrate lyase activation

1. R07385, EC 3.1.4.4
   Plasmenylethanolamine + H2O <-> Aminoethanol + 2-Acyl-1-(1-alkenyl)-sn-glycero-3-phosphate + H+  (cytosol)
   Genes: tee:Tel_01060
Subsystem: Ether lipid metabolism

1. 4-Carboxymuconolactone carboxy-lyase, EC 4.1.1.44
   4-Carboxymuconolactone + H+ -> 3-oxoadipate-enol-lactone + CO2  (cytosol)
   Genes: rsc:RCFBP_11121 or vbc:C5Q97_18630
Subsystem: Benzoate degradation

1. NIT2 (NITRILASE 2), EC 3.5.5.1
   PACT + NH3 -> Benzyl cyanide + 2 H2O + H+  (cytosol)
   Genes: ful:C4N20_08085
2. Acrylamidase, EC 3.5.1.4
   Acrylamide + H2O -> Acrylate + NH3  (cytosol)
   Genes: lagg:B0E33_10030
Subsystem: Styrene degradation

1. GDPmannose:dolichyl-phosphate O-beta-D-mannosyltransferase, EC 2.4.1.83
   GDP-mannose + Dolichyl phosphate + H+ <-> Dolichyl phosphate D-mannose + GDP  (cytosol)
   Genes: mag:amb1082 or mem:Memar_1468
Subsystem: N-Glycan biosynthesis

1. ATP:molybdopterin adenylyltransferase, EC 2.7.7.75
   Molybdopterin + ATP <-> 5'-O-{[({[(5aR,8R,9aR)-2-amino-4-oxo-6-sulfanyl-7-sulfido-3,5,5a,8,9a,10-hexahydro-4H-pyrano[3,2-g]pteridin-8-yl]methoxy}phosphinato)oxy]phosphinato}adenosine + PPi  (cytosol)
   Genes: selt:BCS37_01635
2. Adenylyl-Molybdopterin:Molybdate Molybdate Transferase (Amp-Forming), EC 2.10.1.1
   Molybdate + 5'-O-{[({[(5aR,8R,9aR)-2-amino-4-oxo-6-sulfanyl-7-sulfido-3,5,5a,8,9a,10-hexahydro-4H-pyrano[3,2-g]pteridin-8-yl]methoxy}phosphinato)oxy]phosphinato}adenosine + H+ <-> Mo-molybdopterin + H2O + AMP  (cytosol)
   Genes: selo:AXE86_03775 or lxl:KDY119_02433 or vvu:VV1_2572 or iva:Isova_2221 or aai:AARI_04680
Subsystem: molybdenum cofactor biosynthesis

1. 3-aminopropanal:NAD+ oxidoreductase, EC 1.2.1.-, 1.2.1.19, 1.2.1.3
   3-Aminopropanal + H2O + NAD <-> beta-Alanine + NADH + 2 H+  (cytosol)
   Genes: mas:Mahau_2111
Subsystem: beta-Alanine metabolism

1. D-Arabinose-5-Phosphate Aldose-Ketose-Isomerase, EC 5.3.1.13
   D-Ribulose5-phosphate <-> D-Arabinose5-phosphate  (cytosol)
   Genes: selt:BCS37_09230
Subsystem: superpathway of (Kdo)2-lipid A biosynthesis

1. Glu-Trna(Gln):L-Glutamine Amido-Ligase(Adp-Forming), EC 6.3.5.7
   Glu-tRNA(Gln) + H2O + ATP + L-Glutamine <-> Gln-tRNA(Gln) + ADP + Phosphate + L-Glutamate + H+  (cytosol)
   Genes: sele:ADJ74_09300 or sele:ADJ74_09310 or sele:ADJ74_09305
2. Asp-tRNA(Asn):L-glutamine amido-ligase (ADP-forming), EC 6.3.5.6
   Asn-tRNA(Asn) + ADP + Phosphate + L-Glutamate + 2 H+ <-> Asp-tRNA(Asn) + H2O + ATP + L-Glutamine  (cytosol)
   Genes: sele:ADJ74_09300 or sele:ADJ74_09310 or sele:ADJ74_09305
Subsystem: Aminoacyl-tRNA biosynthesis

1. 5-fluoromuconolactone lactonohydrolase, EC 3.1.1.45
   5-Fluoromuconolactone + H2O <-> F- + 2 H+ + Maleylacetate  (cytosol)
   Genes: llu:AKJ09_01258
2. 4-fluoromuconolactone lactonohydrolase, EC 3.1.1.45
   4-Fluoromuconolactone + H2O <-> 2 H+ + F- + Maleylacetate  (cytosol)
   Genes: llu:AKJ09_01258
Subsystem: Fluorobenzoate degradation

1. Dienelactone Hydrolase, EC 3.1.1.45
   2-Chloro-5-methyl-cis-dienelactone + H2O <-> 2-Chloro-5-methylmaleylacetate + H+  (cytosol)
   Genes: llu:AKJ09_01258
2. Dienelactone Hydrolase, EC 3.1.1.45
   3-Chloro-2-methylmaleylacetate + H+ -> 3-Chloro-2-methyldienelactone + H2O  (cytosol)
   Genes: llu:AKJ09_01258
Subsystem: Toluene degradation

1. Udp-N-Acetyl-D-Glucosamine:Undecaprenyl-Phosphate N-Acetyl-D-Glucosamine Phosphotransferase, EC 2.7.8.33
   UDP-N-acetylglucosamine + Undecaprenylphosphate <-> Undecaprenyl diphospho N-acetyl-glucosamine + UMP  (cytosol)
   Genes: selt:BCS37_09465
Subsystem: enterobacterial common antigen biosynthesis

1. O3-Acetyl-L-serine acetate-lyase (adding hydrogen sulfide), EC 2.5.1.47
   O-Acetyl-L-serine + Selenide <-> Acetate + Selenocysteine  (cytosol)
   Genes: sele:ADJ74_05815
Subsystem: superpathway of seleno-compound metabolism

1. S-Methyl-5'-Thioadenosine Amidohydrolase, EC 3.5.4.31
   H2O + H+ + 5-Methylthioadenosine <-> 5'-Deoxy-5'-methylthioinosine + NH3  (cytosol)
   Genes: selt:BCS37_05305
Subsystem: S-methyl-5'-thioadenosine degradation III

1. Itaconate--CoA ligase (ADP-forming), EC 6.2.1.5
   Itaconate + ATP + CoA <-> Itaconyl-CoA + ADP + Phosphate  (cytosol)
   Genes: sele:ADJ74_03330 or sele:ADJ74_03335
Subsystem: C5-Branched dibasic acid metabolism

1. Carbonic acid hydro-lyase, EC 4.2.1.1
   H+ + H2CO3 <-> H2O + CO2  (cytosol)
   Genes: selt:BCS37_08795 or mep:MPQ_0512
Subsystem: cyanate degradation

1. RXN-9458.ce
   2 Fe2+ [extracellular] <-> 2 Fe2+ [cytosol]
Subsystem: iron reduction and absorption

1. choline transport via diffusion (extracellular to periplasm)
   Choline [extracellular] <-> Choline [cytosol]
Subsystem: type IV lipoteichoic acid biosynthesis (S. pneumoniae)

1. L-Aspartate-4-Semialdehyde Hydro-Lyase (Adding Pyruvate And Cyclizing), EC 4.2.1.52
   Pyruvate + L-Aspartate4-semialdehyde -> Dihydrodipicolinate + 2 H2O + H+  (cytosol)
Subsystem: L-lysine biosynthesis I

1. L-Citrulline N5-carbamoyldihydrolase, EC 3.5.1.20
   H2O + 2 H+ + Citrulline <-> CO2 + NH3 + Ornithine  (cytosol)
Subsystem: L-proline biosynthesis II (from arginine)

1. NITROGENASE-RXN, EC 1.18.6.1
   16 H2O + 16 ATP + N2 + 8 Reduced-ferredoxins <-> 16 ADP + 16 Phosphate + 2 NH3 + 6 H+ + H2 + 8 Oxidized-ferredoxins  (cytosol)
Subsystem: nitrogen fixation I (ferredoxin)